Lipopolysaccharide Biosynthesis (SMP0401622)

Organism: Escherichia coli K-12
Category: Metabolite Pathway / Metabolic
Propagated by homology from SMP0000851

Summary
E. coli lipid A is synthesized on the cytoplasmic surface of the inner membrane. Starting with either the fructose 6-phosphate produced by glycolysis and pyruvate dehydrogenase or obtained from the interaction with D-fructose interacting with a mannose PTS permease. Fructose 6-phosphate interacts with L-glutamine through a D-fructose-6-phosphate aminotransferase resulting into a L-glutamic acid and a glucosamine 6-phosphate. The latter compound is isomerized through a phosphoglucosamine mutase resulting a glucosamine 1-phosphate. This compound is acetylated, interacting with acetyl-CoA through a bifunctional protein glmU resulting in a Coenzyme A, hydrogen ion and N-acetyl-glucosamine 1-phosphate. The latter interacts with UTP and hydrogen ion through the bifunctional protein glmU resulting in a pyrophosphate and a UDP-N-acetylglucosamine. UDP-N-acetylglucosamine iinteracts with (3R)-3-hydroxymyristoyl-[acp] through an UDP-N-acetylglucosamine acyltransferase resulting in a holo-[acp] and a UDP-3-O[(3R)-3-hydroxymyristoyl]-N-acetyl-alpha-D-glucosamine. The latter continues and reacts with water through UDP-3-O-acyl-N-acetylglucosamine deacetylase resulting in an acetic acid and UDP-3-O-(3-hydroxymyristoyl)-α-D-glucosamine. The latter compound interacts with (3R)-3-hydroxymyristoyl-[acp] through UDP-3-O-(R-3-hydroxymyristoyl)-glucosamine N-acyltransferase releasing a hydrogen ion, a holo-acp and UDP-2-N,3-O-bis[(3R)-3-hydroxytetradecanoyl]-α-D-glucosamine. The latter compound is hydrolase by interacting with water and a UDP-2,3-diacylglucosamine hydrolase resulting in UMP, hydrogen ion and 2,3-bis[(3R)-3-hydroxymyristoyl]-α-D-glucosaminyl 1-phosphate. The latter interacts with a UDP-2-N,3-O-bis[(3R)-3-hydroxytetradecanoyl]-α-D-glucosamine through a lipid A disaccharide synthase resulting in a release of UDP, hydrogen ion and a lipid A disaccharide. The lipid A disaccharide is phosphorylated by an ATP mediated tetraacyldisaccharide 4'-kinase resulting in the release of hydrogen ion and lipid IVA. A D-ribulose 5-phosphate is isomerized with D-arabinose 5-phosphate isomerase 2 resulting in a D-arabinose 5-phosphate. D-arabinose 5-phosphate interacts with water and phosphoenolpyruvic acid through a 3-deoxy-D-manno-octulosonate 8-phosphate synthase resulting in the release of phosphate and 3-deoxy-D-manno-octulosonate 8-phosphate. This compound interacts with water through a 3-deoxy-D-manno-octulosonate 8-phosphate phosphatase thus releasing a phosphate and a 3-deoxy-D-manno-octulosonate. The latter compound interacts with CTP through a 3-deoxy-D-manno-octulosonate cytidylyltransferase resulting in a pyrophosphate and CMP-3-deoxy-α-D-manno-octulosonate. CMP-3-deoxy-α-D-manno-octulosonate and lipid IVA interact with each other through a KDO transferase resulting in CMP, hydrogen ion and alpha-Kdo-(2-->6)-lipid IVA. The latter compound reacts with CMP-3-deoxy-α-D-manno-octulosonate through a KDO transferase resulting in a CMP, hydrogen ion, and a a-Kdo-(2->4)-a-Kdo-(2->6)-lipid IVA. The latter compound can either react with a palmitoleoyl-acp through a palmitoleoyl acyltransferase resulting in the release of a holo-acyl carriere protein and a Kdo2-palmitoleoyl-lipid IVa which in turn reacts with a myristoyl-acp through a myristoyl-acp dependent acyltransferase resulting in a release of a holo-acp and a Kdo2-lipid A, cold adapted, or it can interact with a dodecanoyl-[acp] lauroyl acyltransferase resulting in a holo-[acp] and a (KDO)2-(lauroyl)-lipid IVA. The latter compound reacts with a myristoyl-[acp] through a myristoyl-acyl carrier protein (ACP)-dependent acyltransferase resulting in a holo-[acp], (KDO)2-lipid A. The latter compound reacts with ADP-L-glycero-beta-D-manno-heptose through ADP-heptose:LPS heptosyltransferase I resulting hydrogen ion, ADP, heptosyl-KDO2-lipid A. The latter compound interacts with ADP-L-glycero-beta-D-manno-heptose through ADP-heptose:LPS heptosyltransferase II resulting in ADP, hydrogen ion and (heptosyl)2-Kdo2-lipid A. The latter compound UDP-glucose interacts with (heptosyl)2-Kdo2-lipid A resulting in UDP, hydrogen ion and glucosyl-(heptosyl)2-Kdo2-lipid A. Glucosyl-(heptosyl)2-Kdo2-lipid A (Escherichia coli) is phosphorylated through an ATP-mediated lipopolysaccharide core heptose (I) kinase resulting in ADP, hydrogen ion and glucosyl-(heptosyl)2-Kdo2-lipid A-phosphate. The latter compound interacts with ADP-L-glycero-beta-D-manno-heptose through a lipopolysaccharide core heptosyl transferase III resulting in ADP, hydrogen ion, and glucosyl-(heptosyl)3-Kdo2-lipid A-phosphate. The latter compound is phosphorylated through an ATP-driven lipopolysaccharide core heptose (II) kinase resulting in ADP, hydrogen ion and glucosyl-(heptosyl)3-Kdo2-lipid A-bisphosphate. The latter compound interacts with UDP-alpha-D-galactose through a UDP-D-galactose:(glucosyl)lipopolysaccharide-1,6-D-galactosyltransferase resulting in a UDP, a hydrogen ion and a galactosyl-glucosyl-(heptosyl)3-Kdo2-lipid A-bisphosphate. The latter compound interacts with UDP-glucose through a (glucosyl)LPS α-1,3-glucosyltransferase resulting in a hydrogen ion, a UDP and galactosyl-(glucosyl)2-(heptosyl)3-Kdo2-lipid A-bisphosphate. This compound then interacts with UDP-glucose through a UDP-glucose:(glucosyl)LPS α-1,2-glucosyltransferase resulting in UDP, a hydrogen ion and galactosyl-(glucosyl)3-(heptosyl)3-Kdo2-lipid A-bisphosphate. This compound then interacts with ADP-L-glycero-beta-D-manno-heptose through a lipopolysaccharide core biosynthesis; heptosyl transferase IV; probably hexose transferase resulting in a Lipid A-core. A lipid A-core is then exported into the periplasmic space by a lipopolysaccharide ABC transporter. The lipid A-core is then flipped to the outer surface of the inner membrane by the ATP-binding cassette (ABC) transporter, MsbA. An additional integral membrane protein, YhjD, has recently been implicated in LPS export across the IM. The smallest LPS derivative that supports viability in E. coli is lipid IVA. However, it requires mutations in either MsbA or YhjD, to suppress the normally lethal consequence of an incomplete lipid A . Recent studies with deletion mutants implicate the periplasmic protein LptA, the cytosolic protein LptB, and the IM proteins LptC, LptF, and LptG in the subsequent transport of nascent LPS to the outer membrane (OM), where the LptD/LptE complex flips LPS to the outer surface.